# Cardiolipin Biosynthesis CL(18:2(9Z,12Z)/16:1(9Z)/18:2(9Z,12Z)/16:1(9Z)) (SMP0029290, PW030167)

Organism: Homo sapiens
Category: Metabolic

## Description
Cardiolipin (CL) is an important component of the inner mitochondrial membrane where it constitutes about 20% of the total lipid composition. It is essential for the optimal function of numerous enzymes that are involved in mitochondrial energy metabolism. (Wikipedia) Cardiolipin biosynthesis occurs mainly in the mitochondria, but there also exists an alternative synthesis route for CDP-diacylglycerol that takes place in the endoplasmic reticulum. This second route may supplement this pathway. All membrane-localized enzymes are coloured dark green in the image. First, dihydroxyacetone phosphate (or glycerone phosphate) from glycolysis is used by the cytosolic enzyme glycerol-3-phosphate dehydrogenase [NAD(+)] to synthesize sn-glycerol 3-phosphate. Second, the mitochondrial outer membrane enzyme glycerol-3-phosphate acyltransferase esterifies an acyl-group to the sn-1 position of sn-glycerol 3-phosphate to form 1-acyl-sn-glycerol 3-phosphate (lysophosphatidic acid or LPA). Third, the enzyme 1-acyl-sn-glycerol-3-phosphate acyltransferase converts LPA into phosphatidic acid (PA or 1,2-diacyl-sn-glycerol 3-phosphate) by esterifying an acyl-group to the sn-2 position of the glycerol backbone. PA is then transferred to the inner mitochondrial membrane to continue cardiolipin synthesis. Fourth, magnesium-dependent phosphatidate cytidylyltransferase catalyzes the conversion of PA into CDP-diacylglycerol. Fifth, CDP-diacylglycerol--glycerol-3-phosphate 3-phosphatidyltransferase synthesizes phosphatidylglycerophosphate (PGP). Sixth, phosphatidylglycerophosphatase and protein-tyrosine phosphatase dephosphorylates PGP to form phosphatidylglycerol (PG). Last, cardiolipin synthase catalyzes the synthesis of cardiolipin by transferring a phosphatidyl group from a second CDP-diacylglycerol to PG. It requires a divalent metal cation cofactor.

## Proteins
Phosphatidate cytidylyltransferase 2 (CDS2, O95674); Cardiolipin synthase (CRLS1, Q9UJA2); CDP-diacylglycerol--glycerol-3-phosphate 3-phosphatidyltransferase, mitochondrial (PGS1, Q32NB8); Glycerol-3-phosphate acyltransferase 1, mitochondrial (GPAM, Q9HCL2); Glycerol-3-phosphate dehydrogenase [NAD(+)], cytoplasmic (GPD1, P21695); Phosphatidylglycerophosphatase and protein-tyrosine phosphatase 1 (PTPMT1, Q8WUK0); 1-acyl-sn-glycerol-3-phosphate acyltransferase epsilon (AGPAT5, Q9NUQ2)

## Metabolites
CDP-DG(18:2(9Z,12Z)/16:1(9Z)); CL(18:2(9Z,12Z)/16:1(9Z)/18:2(9Z,12Z)/16:1(9Z)); Coenzyme A; Cytidine monophosphate; Cytidine triphosphate; Dihydroxyacetone phosphate; Glycerol 3-phosphate; Hydrogen Ion; LPA(18:2(9Z,12Z)/0:0); Linoleoyl-CoA; NAD; NADH; PA(18:2(9Z,12Z)/16:1(9Z)); PG(18:2(9Z,12Z)/16:1(9Z)); PGP(18:2(9Z,12Z)/16:1(9Z)); Palmitoleyl-CoA; Phosphate; Pyrophosphate; Water

## Steps
1. NADH + Dihydroxyacetone phosphate + Hydrogen Ion => NAD + Glycerol 3-phosphate; catalyst: Glycerol-3-phosphate dehydrogenase [NAD(+)], cytoplasmic (GPD1)
2. Linoleoyl-CoA + Glycerol 3-phosphate => Coenzyme A + LPA(18:2(9Z,12Z)/0:0); catalyst: Glycerol-3-phosphate acyltransferase 1, mitochondrial (GPAM)
3. LPA(18:2(9Z,12Z)/0:0) + Palmitoleyl-CoA => Coenzyme A + PA(18:2(9Z,12Z)/16:1(9Z)); catalyst: 1-acyl-sn-glycerol-3-phosphate acyltransferase epsilon (AGPAT5)
4. Cytidine triphosphate + PA(18:2(9Z,12Z)/16:1(9Z)) => CDP-DG(18:2(9Z,12Z)/16:1(9Z)) + Pyrophosphate; catalyst: Phosphatidate cytidylyltransferase 2 (CDS2); EC 2.7.7.41
5. CDP-DG(18:2(9Z,12Z)/16:1(9Z)) + Glycerol 3-phosphate => Cytidine monophosphate + PGP(18:2(9Z,12Z)/16:1(9Z)); catalyst: CDP-diacylglycerol--glycerol-3-phosphate 3-phosphatidyltransferase, mitochondrial (PGS1); EC 2.7.8.5
6. Water + PGP(18:2(9Z,12Z)/16:1(9Z)) => PG(18:2(9Z,12Z)/16:1(9Z)) + Phosphate; catalyst: Phosphatidylglycerophosphatase and protein-tyrosine phosphatase 1 (PTPMT1)
7. PG(18:2(9Z,12Z)/16:1(9Z)) + CDP-DG(18:2(9Z,12Z)/16:1(9Z)) => Cytidine monophosphate + CL(18:2(9Z,12Z)/16:1(9Z)/18:2(9Z,12Z)/16:1(9Z)); catalyst: Cardiolipin synthase (CRLS1)

## Linked pathways
Glycolysis via Dihydroxyacetone phosphate

## References
PMID 16678169, PMID 21173190, PMID 22409430, PMID 18238778, PMID 16460752, PMID 24549054, PMID 7772607, PMID 14702039, PMID 17974005